Xylene degradation - Rhodococcus sp. AH-ZY2
KEGG pathway rhoy00622
Organism: Rhodococcus sp. AH-ZY2 (Prokaryotes > Bacteria > Actinomycetota > Rhodococcus)
Derived from the reference map by orthology, which does not show that the pathway is active here.
Class: Metabolism > Xenobiotics biodegradation and metabolism

## Benzoate degradation, benzoate => catechol / methylbenzoate => methylcatechol (module M00551, complete in this genome)
1) Benzoate => (1R,6S)-1,6-Dihydroxycyclohexa-2,4-diene-1-carboxylate. Benzoate + NADH + H+ + Oxygen <=> (1R,6S)-1,6-Dihydroxycyclohexa-2,4-diene-1-carboxylate + NAD+ (R05621, EC 1.14.12.10). Catalysed by benzoate/toluate 1,2-dioxygenase subunit alpha: benA (QNA09_21520); benzoate/toluate 1,2-dioxygenase subunit beta: benB (QNA09_21525); benzoate/toluate 1,2-dioxygenase reductase component: benC (QNA09_21530).
2) (1R,6S)-1,6-Dihydroxycyclohexa-2,4-diene-1-carboxylate => Catechol. (1R,6S)-1,6-Dihydroxycyclohexa-2,4-diene-1-carboxylate + NAD+ <=> Catechol + NADH + CO2 + H+ (R00813, EC 1.3.1.25). Catalysed by dihydroxycyclohexadiene carboxylate dehydrogenase: QNA09_21535.
3) New starting compound: Toluate => cis-1,2-Dihydroxy-4-methylcyclohexa-3,5-diene-1-carboxylate. Toluate + Oxygen + NADH + H+ <=> cis-1,2-Dihydroxy-4-methylcyclohexa-3,5-diene-1-carboxylate + NAD+ (R05290, EC 1.14.12.-). Catalysed by benzoate/toluate 1,2-dioxygenase subunit alpha: benA; benzoate/toluate 1,2-dioxygenase subunit beta: benB; benzoate/toluate 1,2-dioxygenase reductase component: benC.
4) cis-1,2-Dihydroxy-4-methylcyclohexa-3,5-diene-1-carboxylate => 4-Methylcatechol. cis-1,2-Dihydroxy-4-methylcyclohexa-3,5-diene-1-carboxylate + NAD+ <=> 4-Methylcatechol + CO2 + NADH + H+ (R05292, EC 1.3.1.67). Catalysed by dihydroxycyclohexadiene carboxylate dehydrogenase: QNA09_21535.
5) New starting compound: o-Toluate => 1,2-Dihydroxy-6-methylcyclohexa-3,5-dienecarboxylate. o-Toluate + Oxygen + NADH + H+ <=> 1,2-Dihydroxy-6-methylcyclohexa-3,5-dienecarboxylate + NAD+ (R05428, EC 1.14.12.-). Catalysed by benzoate/toluate 1,2-dioxygenase subunit alpha: benA; benzoate/toluate 1,2-dioxygenase subunit beta: benB; benzoate/toluate 1,2-dioxygenase reductase component: benC.
6) 1,2-Dihydroxy-6-methylcyclohexa-3,5-dienecarboxylate => 2,3-Dihydroxytoluene. 1,2-Dihydroxy-6-methylcyclohexa-3,5-dienecarboxylate + NAD+ <=> 2,3-Dihydroxytoluene + NADH + CO2 + H+ (R05314, EC 1.3.1.68). Catalysed by dihydroxycyclohexadiene carboxylate dehydrogenase: QNA09_21535.
7) New starting compound: m-Methylbenzoate => 1,6-Dihydroxy-5-methylcyclohexa-2,4-dienecarboxylate. m-Methylbenzoate + NADH + Oxygen + H+ <=> 1,6-Dihydroxy-5-methylcyclohexa-2,4-dienecarboxylate + NAD+ (R05665, EC 1.14.12.-). Catalysed by benzoate/toluate 1,2-dioxygenase subunit alpha: benA; benzoate/toluate 1,2-dioxygenase subunit beta: benB; benzoate/toluate 1,2-dioxygenase reductase component: benC.
8) 1,6-Dihydroxy-5-methylcyclohexa-2,4-dienecarboxylate => 2,3-Dihydroxytoluene. 1,6-Dihydroxy-5-methylcyclohexa-2,4-dienecarboxylate + NAD+ <=> 2,3-Dihydroxytoluene + CO2 + NADH + H+ (R05309, EC 1.3.1.-). Catalysed by dihydroxycyclohexadiene carboxylate dehydrogenase: QNA09_21535.

## Xylene degradation, xylene => methylbenzoate (module M00537, partly present)
1) p-Xylene => 4-Methylbenzyl alcohol. Reaction R05288. No gene is listed for this step.
2) 4-Methylbenzyl alcohol => p-Tolualdehyde. 4-Methylbenzyl alcohol + NAD+ <=> p-Tolualdehyde + NADH + H+ (R05282, EC 1.1.1.90). Catalysed by aryl-alcohol dehydrogenase: QNA09_02610.
3) p-Tolualdehyde => Toluate. p-Tolualdehyde + NADP+ + H2O <=> Toluate + NADPH + H+ (R05289, EC 1.2.1.28). Catalysed by benzaldehyde dehydrogenase (NAD): QNA09_06555.
4) New starting compound: o-Xylene => 2-Methylbenzyl alcohol. Reaction R05442. No gene is listed for this step.
5) 2-Methylbenzyl alcohol => 2-Methylbenzaldehyde. 2-Methylbenzyl alcohol + NAD+ <=> 2-Methylbenzaldehyde + NADH + H+ (R05348, EC 1.1.1.90). Catalysed by aryl-alcohol dehydrogenase: QNA09_02610.
6) 2-Methylbenzaldehyde => o-Toluate. 2-Methylbenzaldehyde + NADP+ + H2O <=> o-Toluate + NADPH + H+ (R05663, EC 1.2.1.28). Catalysed by benzaldehyde dehydrogenase (NAD): QNA09_06555.
7) New starting compound: m-Xylene => 3-Methylbenzyl alcohol. Reaction R05443. No gene is listed for this step.
8) 3-Methylbenzyl alcohol => 3-Methylbenzaldehyde. 3-Methylbenzyl alcohol + NAD+ <=> 3-Methylbenzaldehyde + NADH + H+ (R05347, EC 1.1.1.90). Catalysed by aryl-alcohol dehydrogenase: QNA09_02610.
9) 3-Methylbenzaldehyde => m-Methylbenzoate. 3-Methylbenzaldehyde + NADP+ + H2O <=> m-Methylbenzoate + NADPH + H+ (R05664, EC 1.2.1.28). Catalysed by benzaldehyde dehydrogenase (NAD): QNA09_06555.

## Further reactions
4-Isopropylbenzaldehyde => p-Cumate. 4-Isopropylbenzaldehyde + NAD+ + H2O <=> p-Cumate + NADH + H+ (R05235, EC 1.2.1.29). Catalysed by p-cumic aldehyde dehydrogenase: QNA09_21870.
2-Hydroxy-2,4-pentadienoate => 4-Hydroxy-2-oxopentanoate. 2-Hydroxy-2,4-pentadienoate + H2O <=> 4-Hydroxy-2-oxopentanoate (R02601, EC 4.2.1.80). Catalysed by 2-keto-4-pentenoate hydratase: QNA09_01455, QNA09_05755, QNA09_06890, QNA09_19360.
4-Hydroxy-2-oxopentanoate => Pyruvate + Acetaldehyde. Acetaldehyde + Pyruvate <=> 4-Hydroxy-2-oxopentanoate (R00750, EC 4.1.3.39). Catalysed by 4-hydroxy 2-oxovalerate aldolase: dmpG (QNA09_01465), dmpG (QNA09_05830), dmpG (QNA09_06880), dmpG (QNA09_19350).
Acetaldehyde <=> Acetyl-CoA. Acetaldehyde + CoA + NAD+ <=> Acetyl-CoA + NADH + H+ (R00228, EC 1.2.1.10). Catalysed by acetaldehyde dehydrogenase: QNA09_01460, QNA09_05835, QNA09_06885, QNA09_19355.
2-Hydroxy-5-methyl-cis,cis-muconic semialdehyde => 2-Hydroxy-5-methyl-cis,cis-muconate. 2-Hydroxy-5-methyl-cis,cis-muconic semialdehyde + NAD+ + H2O <=> 2-Hydroxy-5-methyl-cis,cis-muconate + NADH + H+ (R05353, EC 1.2.1.85). Catalysed by aminomuconate-semialdehyde/2-hydroxymuconate-6-semialdehyde dehydrogenase: QNA09_05825.
2-Hydroxy-5-methyl-cis,cis-muconate <=> 2-Oxo-5-methyl-cis-muconate (R05389, EC 5.3.2.6). Catalysed by 4-oxalocrotonate tautomerase: QNA09_05765, QNA09_12590.
2-Oxo-5-methyl-cis-muconate => 2-Hydroxy-cis-hex-2,4-dienoate. 2-Oxo-5-methyl-cis-muconate <=> 2-Hydroxy-cis-hex-2,4-dienoate + CO2 (R05374, EC 4.1.1.77). Catalysed by 2-oxo-3-hexenedioate decarboxylase: QNA09_05760.
2-Hydroxy-5-methyl-cis,cis-muconic semialdehyde => 2-Hydroxy-cis-hex-2,4-dienoate. 2-Hydroxy-5-methyl-cis,cis-muconic semialdehyde + H2O <=> Formate + 2-Hydroxy-cis-hex-2,4-dienoate (R05865, EC 3.7.1.9). Catalysed by 2-hydroxymuconate-semialdehyde hydrolase: QNA09_06850.
Toluate => cis-1,2-Dihydroxy-4-methylcyclohexa-3,5-diene-1-carboxylate. Toluate + Oxygen + NADPH + H+ <=> cis-1,2-Dihydroxy-4-methylcyclohexa-3,5-diene-1-carboxylate + NADP+ (R05291, EC 1.14.12.-). Catalysed by benzoate/toluate 1,2-dioxygenase subunit alpha: benA; benzoate/toluate 1,2-dioxygenase subunit beta: benB; benzoate/toluate 1,2-dioxygenase reductase component: benC.
cis-1,2-Dihydroxy-4-methylcyclohexa-3,5-diene-1-carboxylate => 4-Methylcatechol. cis-1,2-Dihydroxy-4-methylcyclohexa-3,5-diene-1-carboxylate + NADP+ <=> 4-Methylcatechol + CO2 + NADPH + H+ (R05293, EC 1.3.1.67). Catalysed by dihydroxycyclohexadiene carboxylate dehydrogenase: QNA09_21535.

## Modules complete in this genome
Benzoate degradation, benzoate => catechol / methylbenzoate => methylcatechol (M00551)
